AGORA2 Escherichia coli MA6: Nucleotide interconversion
Organism: Escherichia coli MA6
86 reactions and 72 genes.

1. 2,3-Cyclic UMP 3-nucleotidohydrolase, EC 3.1.4.16
   2,3-cyclic UMP(1-) + Water => 3-UMP(2-) + proton  (cytosol)
   Genes: BE28_RS24435

2. 2,3-Cyclic CMP 3-nucleotidohydrolase, EC 3.1.4.16
   2,3-Cyclic CMP + Water => 3-cmp + proton  (cytosol)
   Genes: BE28_RS24435

3. 2,3-Cyclic AMP 3-nucleotidohydrolase, EC 3.1.4.16
   2,3-Cyclic AMP + Water => 3-AMP(2-) + proton  (cytosol)
   Genes: BE28_RS24435

4. 2,3-Cyclic GMP 3-nucleotidohydrolase, EC 3.1.4.16
   2,3-Cyclic GMP + Water => 3-GMP + proton  (cytosol)
   Genes: BE28_RS24435

5. Adenylate Kinase, EC 2.7.4.3
   AMP + ATP <=> 2 ADP  (cytosol)
   Genes: 1005557.3.962_17.peg

6. Adentylate Kinase (GTP), EC 2.7.4.10, 2.7.4.4
   AMP + GTP <=> ADP + GDP  (cytosol)
   Genes: 1005557.3.962_17.peg

7. Adenylate Cyclase, EC 4.6.1.1
   ATP => 3,5-cyclic AMP(1-) + Diphosphate  (cytosol)
   Genes: (BE28_RS01880 or BE28_RS05730 or WP_000281680.1) or (WP_000281680.1 or BE28_RS05730 or BE28_RS01880)

8. 3, 5-Cyclic-Nucleotide Phosphodiesterase, EC 3.1.4.17, 3.1.4.53
   3,5-cyclic AMP(1-) + Water => AMP + proton  (cytosol)
   Genes: BE28_RS05810

9. ADPribose Diphosphatase, EC 3.6.1.13
   ADPribose + Water => AMP + 2 proton + alpha-D-Ribose 5-phosphate  (cytosol)
   Genes: BE28_RS05800 or WP_000917117.1

10. AMP nucleosidase, EC 3.2.2.4
   AMP + Water => Adenine + alpha-D-Ribose 5-phosphate  (cytosol)
   Genes: BE28_RS11290 or WP_001060244.1

11. adenine deaminase, EC 3.5.4.2
   Adenine + Water + proton => Hypoxanthine + Ammonium  (cytosol)
   Genes: WP_001065705.1 or BE28_RS02540

12. hypoxanthine dehydrogenase, EC 1.17.1.4
   Water + Hypoxanthine + Nicotinamide adenine dinucleotide => proton + Nicotinamide adenine dinucleotide - reduced + Xanthine  (cytosol)
   Genes: BE28_RS21935 or BE28_RS06640 or BE28_RS06635 or BE28_RS06630

13. Purine-Nucleoside Phosphorylase (Xanthosine), EC 2.4.2.-, 2.4.2.1
   hydrogenphosphate + xanthosine <=> alpha-D-Ribose 1-phosphate + Xanthine  (cytosol)
   Genes: BE28_RS23670 or WP_000224877.1

14. Purine-Nucleoside Phosphorylase (Adenosine), EC 2.4.2.1
   Adenosine + hydrogenphosphate <=> Adenine + alpha-D-Ribose 1-phosphate  (cytosol)
   Genes: BE28_RS23670 or WP_000224877.1

15. Ap4A hydrolase, EC 3.6.1.41
   P(1),P(4)-bis(5-adenosyl) tetraphosphate(4-) + Water => 2 ADP + 2 proton  (cytosol)
   Genes: BE28_RS23345

16. 3, 5-Bisphosphate Nucleotidase, EC 3.1.3.7, 3.1.3.97
   Water + adenosine 3,5-bismonophosphate(4-) => AMP + hydrogenphosphate  (cytosol)
   Genes: BE28_RS24430

17. 3,5-Cyclic-nucleotide 5-nucleotidohydrolase
   3,5-Cyclic nucleotide + Water <=> Nucleoside 5-phosphate  (cytosol)
   Genes: BE28_RS05810

18. ATPcytidine 5-Phosphotransferase, EC 2.7.1.213, 2.7.1.48
   ATP + Cytidine => ADP + CMP + proton  (cytosol)
   Genes: BE28_RS10630 or WP_001295424.1 or (BE28_RS07085 or WP_000808390.1)

19. cytidine kinase (GTP), EC 2.7.1.213, 2.7.1.48
   Cytidine + GTP => CMP + GDP + proton  (cytosol)
   Genes: BE28_RS10630 or WP_001295424.1 or (BE28_RS07085 or WP_000808390.1)

20. Cytidylate Kinase (CMP), EC 2.7.4.14, 2.7.4.25
   ATP + CMP <=> ADP + CDP  (cytosol)
   Genes: BE28_RS18545 or WP_000125016.1

21. adenylate kinase (CTP)
   AMP + CTP <=> ADP + CDP  (cytosol)
   Genes: 1005557.3.962_17.peg

22. Nucleoside-Diphosphate Kinase (ATP:CDP), EC 2.7.4.6
   ATP + CDP <=> ADP + CTP  (cytosol)
   Genes: BE28_RS08370 or WP_000963837.1

23. dCTP deaminase, EC 3.5.4.13
   CTP + Water + proton => Ammonium + UTP  (cytosol)
   Genes: WP_001234777.1 or BE28_RS10635

24. CTP Synthase (NH3), EC 6.3.4.2
   ATP + Ammonium + UTP => ADP + CTP + 2 proton + hydrogenphosphate  (cytosol)
   Genes: BE28_RS07200 or (WP_000207678.1 or BE28_RS05155)

25. ribonucleoside-triphosphate reductase (CTP), EC 1.17.4.2
   CTP + Reduced thioredoxin => dCTP + Water + Oxidized thioredoxin  (cytosol)
   Genes: BE28_RS24315

26. adenylate kinase (dCTP)
   AMP + dCTP <=> ADP + dCDP  (cytosol)
   Genes: 1005557.3.962_17.peg

27. Cytidylate Kinase (dCMP), EC 2.7.4.13, 2.7.4.14, 2.7.4.25
   ATP + dCMP <=> ADP + dCDP  (cytosol)
   Genes: BE28_RS18545 or WP_000125016.1

28. Nucleoside-Diphosphate Kinase (ATP:dCDP), EC 2.7.4.6
   ATP + dCDP <=> ADP + dCTP  (cytosol)
   Genes: BE28_RS08370 or WP_000963837.1

29. dCTP deaminase, EC 3.5.4.13
   dCTP + Water + proton => dUTP + Ammonium  (cytosol)
   Genes: WP_001234777.1 or BE28_RS10635

30. adenylate kinase (dUTP)
   AMP + dUTP <=> ADP + dUDP  (cytosol)
   Genes: 1005557.3.962_17.peg

31. Nucleoside-Diphosphate Kinase (ATP:dUDP), EC 2.7.4.6
   ATP + dUDP <=> ADP + dUTP  (cytosol)
   Genes: BE28_RS08370 or WP_000963837.1

32. ATP:dUMP Phosphotransferase, EC 3.2.1.18
   ATP + dUMP <=> ADP + dUDP  (cytosol)
   Genes: BE28_RS00350 or BE28_RS02835 or WP_001301691.1

33. UTPcytidine 5-phosphotransferase, EC 2.7.1.48
   Cytidine + UTP => CMP + proton + UDP  (cytosol)
   Genes: BE28_RS10630 or WP_001295424.1 or (WP_000808390.1 or BE28_RS07085)

34. Nucleoside-Diphosphate Kinase (ATP:UDP), EC 2.7.4.6
   ATP + UDP <=> ADP + UTP  (cytosol)
   Genes: 1005557.3.3608_16.peg

35. ribonucleoside-triphosphate reductase (UTP), EC 1.17.4.2
   Reduced thioredoxin + UTP => dUTP + Water + Oxidized thioredoxin  (cytosol)
   Genes: BE28_RS24315

36. Uridine triphosphate:AMP phosphotransferase, EC 2.7.4.10
   AMP + UTP <=> ADP + UDP  (cytosol)
   Genes: 1005557.3.962_17.peg

37. Ribonucleoside-Diphosphate Reductase (CDP), EC 1.17.4.1
   CDP + Reduced thioredoxin => dCDP + Water + Oxidized thioredoxin  (cytosol)
   Genes: BE28_RS09670 or (BE28_RS07715 and BE28_RS07710 and BE28_RS07720) or BE28_RS09675

38. Deoxyguanylate Kinase (dGMP:ATP), EC 2.7.4.12, 2.7.4.13, 2.7.4.8
   ATP + dGMP <=> ADP + dGDP  (cytosol)
   Genes: (BE28_RS02835 or BE28_RS00350 or WP_001301691.1) or (BE28_RS02835 or BE28_RS00350 or WP_001301691.1)

39. adenylate kinase (dGTP)
   AMP + dGTP <=> ADP + dGDP  (cytosol)
   Genes: 1005557.3.962_17.peg

40. Nucleoside-Diphosphate Kinase (ATP:dGDP), EC 2.7.4.6
   ATP + dGDP <=> ADP + dGTP  (cytosol)
   Genes: BE28_RS08370 or WP_000963837.1

41. Nucleoside triphosphate tripolyhydrolase, EC 3.1.5.1
   dGTP + Water => Deoxyguanosine + triphosphate(5-)  (cytosol)
   Genes: WP_000057080.1

42. adenylate kinase (Inorganic triphosphate), EC 2.7.4.3
   AMP + triphosphate(5-) <=> ADP + Diphosphate  (cytosol)
   Genes: BE28_RS20940 or WP_001220233.1

43. Deoxyuridine Kinase (ATP:Deoxyuridine), EC 2.7.1.145, 2.7.1.21
   ATP + Deoxyuridine => ADP + dUMP + proton  (cytosol)
   Genes: (BE28_RS15645 or WP_000068079.1) or WP_001173673.1

44. Thymidylate Synthase, EC 2.1.1.45
   dUMP + 5,10-Methylenetetrahydrofolate => 7,8-Dihydrofolate + dTMP  (cytosol)
   Genes: 1005557.3.3919_20.peg

45. DTMP Kinase, EC 2.7.4.12, 2.7.4.13, 2.7.4.9
   ATP + dTMP => ADP + dTDP  (cytosol)
   Genes: BE28_RS16815 or WP_001256997.1

46. adenylate kinase (dTTP)
   AMP + dTTP <=> ADP + dTDP  (cytosol)
   Genes: 1005557.3.962_17.peg

47. Nucleoside-Diphosphate Kinase (ATP:dTDP), EC 2.7.4.6
   ATP + dTDP <=> ADP + dTTP  (cytosol)
   Genes: BE28_RS08370 or WP_000963837.1

48. Deoxyuridine Phosphorylase, EC 2.4.2.1, 2.4.2.2, 2.4.2.3, 2.4.2.4
   Deoxyuridine + hydrogenphosphate <=> 2-Deoxy-D-ribose 1-phosphate + uracil  (cytosol)
   Genes: BE28_RS23670 or WP_000224877.1

49. guanosine-5-triphosphate,3-diphosphate diphosphatase, EC 3.6.1.40
   Guanosine 3-diphosphate 5-triphosphate + Water => proton + hydrogenphosphate + Guanosine 3,5-bis(diphosphate)  (cytosol)
   Genes: BE28_RS02020 or WP_001295254.1

50. guanosine-3,5-bis(diphosphate) 3-diphosphatase, EC 3.1.7.2
   Water + Guanosine 3,5-bis(diphosphate) => GDP + Diphosphate  (cytosol)
   Genes: BE28_RS07180 or BE28_RS02825

51. Inosine hydrolase, EC 3.2.2.8
   Water + Inosine => Hypoxanthine + D-ribose  (cytosol)
   Genes: BE28_RS23455 or BE28_RS09990

52. Nucleoside-Diphosphate Kinase (ATP:GDP), EC 2.7.4.6
   ATP + GDP <=> ADP + GTP  (cytosol)
   Genes: BE28_RS08370 or WP_000963837.1

53. Nucleoside-Diphosphate Kinase (ATP:DIDP), EC 2.7.4.6
   ATP + dIDP <=> ADP + dITP(4-)  (cytosol)
   Genes: WP_000963837.1

54. ATP:nucleoside-phosphate phosphotransferase
   ATP + Nucleoside phosphate <=> ADP + Nucleoside diphosphate  (cytosol)
   Genes: WP_001301691.1 or BE28_RS02835 or BE28_RS00350

55. 5-Nucleotidase (dAMP), EC 3.1.3.5, 3.1.3.89
   dAMP(2-) + Water => 2-deoxyadenosine + hydrogenphosphate  (cytosol)
   Genes: BE28_RS20910

56. Deoxyadenosine Deaminase, EC 3.5.4.4
   2-deoxyadenosine + Water + proton => Deoxyinosine + Ammonium  (cytosol)
   Genes: WP_000567512.1 or BE28_RS13390

57. 5-Nucleotidase (AMP), EC 3.1.3.5
   AMP + Water => Adenosine + hydrogenphosphate  (cytosol)
   Genes: BE28_RS20910

58. Adenosine Kinase, EC 2.7.1.20, 2.7.1.74
   Adenosine + ATP => ADP + AMP + proton  (cytosol)
   Genes: WP_001269520.1 or BE28_RS23095

59. 5-Nucleotidase (dGMP), EC 3.1.3.5, 3.1.3.89
   dGMP + Water => Deoxyguanosine + hydrogenphosphate  (cytosol)
   Genes: BE28_RS20910

60. 3, 5-Cyclic-Nucleotide Phosphodiesterase, EC 3.1.4.17, 3.1.4.35
   3,5-cyclic GMP(1-) + Water => GMP + proton  (cytosol)
   Genes: BE28_RS05810

61. Guanylate Kinase (GMP:ATP), EC 2.7.4.8
   ATP + GMP <=> ADP + GDP  (cytosol)
   Genes: (WP_001301691.1 or BE28_RS02835 or BE28_RS00350) or (WP_001301691.1 or BE28_RS02835 or BE28_RS00350)

62. guanylate kinase (GMPdATP), EC 2.7.4.8
   dATP + GMP <=> dADP + GDP  (cytosol)
   Genes: BE28_RS02835 or BE28_RS00350 or WP_001301691.1

63. adenylate kinase (dATP)
   AMP + dATP <=> ADP + dADP  (cytosol)
   Genes: 1005557.3.962_17.peg

64. Nucleoside-Diphosphate Kinase (ATP:dADP), EC 2.7.4.6
   ATP + dADP <=> ADP + dATP  (cytosol)
   Genes: BE28_RS08370 or WP_000963837.1

65. ATP:AMP Phosphotransferase Ec:2.7.4.11
   ATP + dAMP(2-) <=> ADP + dADP  (cytosol)
   Genes: WP_001220233.1 or BE28_RS20940

66. GMP Reductase, EC 1.7.1.7
   GMP + 2 proton + Nicotinamide adenine dinucleotide phosphate - reduced => IMP + Nicotinamide adenine dinucleotide phosphate + Ammonium  (cytosol)
   Genes: 1005557.3.490.peg

67. Adenylosuccinate Synthase, EC 6.3.4.4
   L-aspartate + GTP + IMP => N6-(1,2-Dicarboxyethyl)-AMP + GDP + 2 proton + hydrogenphosphate  (cytosol)
   Genes: 1005557.3.159.peg

68. IMP Dehydrogenase, EC 1.1.1.205
   Water + IMP + Nicotinamide adenine dinucleotide => proton + Nicotinamide adenine dinucleotide - reduced + Xanthosine 5-phosphate  (cytosol)
   Genes: 1005557.3.3596_19.peg

69. GMP Synthase, EC 6.3.5.2
   ATP + L-glutamine + Water + Xanthosine 5-phosphate => AMP + L-glutamate + GMP + 2 proton + Diphosphate  (cytosol)
   Genes: 1005557.3.3597_17.peg

70. 5-Nucleotidase (GMP), EC 3.1.3.5
   GMP + Water => Guanosine + hydrogenphosphate  (cytosol)
   Genes: BE28_RS20910

71. Guanosine ribohydrolase, EC 3.2.2.1
   Guanosine + Water => Guanine + D-ribose  (cytosol)
   Genes: BE28_RS09990 or BE28_RS23455

72. guanosine kinase, EC 2.7.1.73
   ATP + Guanosine => ADP + GMP + proton  (cytosol)
   Genes: BE28_RS20925

73. Guanosine Aminohydrolase, EC 3.5.4.15
   Guanosine + Water + proton <=> Ammonium + xanthosine  (cytosol)
   Genes: BE28_RS10840

74. Xanthosine hydrolase, EC 3.2.2.8
   Water + xanthosine => D-ribose + Xanthine  (cytosol)
   Genes: BE28_RS23455 or BE28_RS09990

75. 5-Nucleotidase (XMP), EC 3.1.3.5
   Water + Xanthosine 5-phosphate => hydrogenphosphate + xanthosine  (cytosol)
   Genes: BE28_RS20910

76. Ribonucleoside-Diphosphate Reductase (ADP), EC 1.17.4.1
   ADP + Reduced thioredoxin => dADP + Water + Oxidized thioredoxin  (cytosol)
   Genes: BE28_RS09670 or (BE28_RS07710 and BE28_RS07720 and BE28_RS07715) or BE28_RS09675

77. Ribonucleoside-Diphosphate Reductase (GDP), EC 1.17.4.1
   GDP + Reduced thioredoxin => dGDP + Water + Oxidized thioredoxin  (cytosol)
   Genes: BE28_RS09670 or (BE28_RS07715 and BE28_RS07710 and BE28_RS07720) or BE28_RS09675

78. Ribonucleoside-Diphosphate Reductase (UDP), EC 1.17.4.1
   Reduced thioredoxin + UDP => dUDP + Water + Oxidized thioredoxin  (cytosol)
   Genes: BE28_RS09670 or (BE28_RS07715 and BE28_RS07720 and BE28_RS07710) or BE28_RS09675

79. ribonucleoside-triphosphate reductase (ATP), EC 1.17.4.2
   ATP + Reduced thioredoxin => dATP + Water + Oxidized thioredoxin  (cytosol)
   Genes: BE28_RS24315

80. ribonucleoside-triphosphate reductase (GTP), EC 1.17.4.2
   GTP + Reduced thioredoxin => dGTP + Water + Oxidized thioredoxin  (cytosol)
   Genes: BE28_RS24315

81. Sulfate Adenylyltransferase, EC 2.7.7.4
   ATP + proton + sulfate => 5-adenylyl sulfate(2-) + Diphosphate  (cytosol)
   Genes: 1005557.3.3835_9.peg or 1005557.3.3836_10.peg

82. Adenylyl-Sulfate Kinase, EC 2.7.1.25
   5-adenylyl sulfate(2-) + ATP => ADP + proton + Phosphoadenosine phosphosulfate  (cytosol)
   Genes: 1005557.3.3834.peg

83. Thymidine Kinase (ATP:Thymidine), EC 2.7.1.145, 2.7.1.21
   ATP + Thymidine => ADP + dTMP + proton  (cytosol)
   Genes: (BE28_RS15645 or WP_000068079.1) or WP_001173673.1

84. UMP Kinase, EC 2.7.4.14, 2.7.4.22, 2.7.4.4
   ATP + UMP <=> ADP + UDP  (cytosol)
   Genes: (BE28_RS20940 or WP_001220233.1) or (WP_001301691.1 or BE28_RS02835 or BE28_RS00350)

85. ITPcytidine 5-phosphotransferase, EC 2.7.4.14
   Cytidine + ITP(3-) => CMP + proton + IDP(3-)  (cytosol)
   Genes: (WP_000125016.1 or BE28_RS18545) or (BE28_RS07085 or WP_000808390.1)

86. Nucleoside-Diphosphate Kinase (ATP:IDP), EC 2.7.4.6
   ATP + IDP(3-) <=> ADP + ITP(3-)  (cytosol)
   Genes: BE28_RS08370 or WP_000963837.1

Genes: BE28_RS24435, WP_001065705.1, BE28_RS02540, 1005557.3.962_17.peg, BE28_RS20940, WP_001220233.1, BE28_RS01880, BE28_RS05730, WP_000281680.1, WP_001269520.1, BE28_RS23095, BE28_RS05800, WP_000917117.1, 1005557.3.3834.peg, 1005557.3.159.peg, BE28_RS11290, WP_001060244.1, BE28_RS23345, BE28_RS24430, BE28_RS05810, BE28_RS07200, WP_000207678.1, BE28_RS05155, BE28_RS10630, WP_001295424.1, BE28_RS07085, WP_000808390.1, WP_000125016.1, BE28_RS18545, WP_000567512.1, BE28_RS13390, WP_001234777.1, BE28_RS10635, BE28_RS02835, BE28_RS00350, WP_001301691.1, BE28_RS16815, WP_001256997.1, BE28_RS15645, WP_000068079.1, WP_001173673.1, BE28_RS23670, WP_000224877.1, 1005557.3.490.peg, 1005557.3.3597_17.peg, BE28_RS09990, BE28_RS23455, BE28_RS20925, BE28_RS02020, WP_001295254.1, BE28_RS21935, BE28_RS06640, BE28_RS06635, BE28_RS06630, 1005557.3.3596_19.peg, BE28_RS08370, WP_000963837.1, 1005557.3.3608_16.peg, BE28_RS20910, WP_000057080.1, BE28_RS07180, BE28_RS02825, BE28_RS09670, BE28_RS07710, BE28_RS07720, BE28_RS07715, BE28_RS09675, BE28_RS24315, 1005557.3.3835_9.peg, 1005557.3.3836_10.peg, 1005557.3.3919_20.peg, BE28_RS10840